Path2Models BMID000000142655: Aflatoxin biosynthesis
Organism: Bacillus amyloliquefaciens subsp. plantarum YAU B9601-Y2
1 reaction and 6 genes.
The model assigns no subsystems; reactions are grouped by the KEGG pathway of their KEGG reaction, so a group may be only a fragment of its pathway. Arrows are two-way because the pipeline did not curate directions.

1. Acetyl-CoA:carbon-dioxide ligase (ADP-forming), EC 6.4.1.2
   H(+) + malonyl-CoA(5-) + ADP + phosphate ⇌ acetyl-CoA(4-) + ATP + bicarbonate  (intracellular)
   Genes: BANAU_1961 or BANAU_1962 or BANAU_2420 or BANAU_2421 or BANAU_2842 or BANAU_2843